Peptide metabolism in Enterococcus faecalis AR01 DG
Subsystem of AGORA2 Enterococcus faecalis AR01 DG, a genome-scale metabolic model of Enterococcus faecalis AR01 DG, version 2.01. It holds 18 reactions and 2 genes.

1. Hydrolysis of L-alanyl-L-aspartate (ALAASP1c), EC 3.4.11.23
   L-alanyl-L-aspartate + H2O <-> L-alanine + L-aspartate  (cytosol)
   Genes: EFFG_RS13445 or EFFG_RS08795
   MetaNetX MNXR63966

2. Hydrolysis of L-alanyl-L-glutamine (ALAGLN1c), EC 3.4.11.23
   L-alanyl-L-glutamine + H2O <-> L-alanine + L-glutamine  (cytosol)
   Genes: EFFG_RS13445 or EFFG_RS08795
   MetaNetX MNXR63967

3. Hydrolysis of L-alanyl-L-glutamate (ALAGLU1c), EC 3.4.11.23
   L-alanyl-L-glutamate + H2O <-> L-alanine + L-glutamate  (cytosol)
   Genes: EFFG_RS13445 or EFFG_RS08795
   MetaNetX MNXR46338

4. Hydrolysis of L-alanylglycine (ALAGLY1c), EC 3.4.11.23
   L-alanylglycine + H2O <-> L-alanine + Glycine  (cytosol)
   Genes: EFFG_RS13445 or EFFG_RS08795
   MetaNetX MNXR63968

5. Hydrolysis of L-alanyl-L-histidine (ALAHIS1c), EC 3.4.11.23
   L-alanyl-L-histidine + H2O <-> L-alanine + L-histidine  (cytosol)
   Genes: EFFG_RS13445 or EFFG_RS08795
   MetaNetX MNXR63969

6. Hydrolysis of L-alanyl-L-leucine (ALALEU1c), EC 3.4.11.23
   L-alanyl-L-leucine + H2O <-> L-alanine + L-leucine  (cytosol)
   Genes: EFFG_RS13445 or EFFG_RS08795
   MetaNetX MNXR14387

7. Hydrolysis of L-alanyl-L-threonine (ALATHR1c), EC 3.4.11.23
   L-alanyl-L-threonine + H2O <-> L-alanine + L-threonine  (cytosol)
   Genes: EFFG_RS13445 or EFFG_RS08795
   MetaNetX MNXR80879

8. Hydrolysis of L-methionyl-L-alanine (METALA1c), EC 3.4.11.23
   H2O + L-methionyl-L-alanine <-> L-alanine + L-methionine  (cytosol)
   Genes: EFFG_RS13445 or EFFG_RS08795
   MetaNetX MNXR80876

9. Hydrolysis of Glycyl-L-methionine (GLYMET1c), EC 3.4.11.23
   Glycyl-L-methionine + H2O <-> Glycine + L-methionine  (cytosol)
   Genes: EFFG_RS13445 or EFFG_RS08795
   MetaNetX MNXR63965

10. Hydrolysis of Glycyl-L-asparagine (GLYASN1c), EC 3.4.11.23
   Glycyl-L-asparagine + H2O <-> L-asparagine + Glycine  (cytosol)
   Genes: EFFG_RS13445 or EFFG_RS08795
   MetaNetX MNXR63971

11. Hydrolysis of Glycyl-L-aspartate (GLYASP1c), EC 3.4.11.23
   Glycyl-L-aspartate + H2O <-> L-aspartate + Glycine  (cytosol)
   Genes: EFFG_RS13445 or EFFG_RS08795
   MetaNetX MNXR63975

12. Hydrolysis of Glycyl-L-glutamine (GLYGLN1c), EC 3.4.11.23
   Glycyl-L-glutamine + H2O <-> L-glutamine + Glycine  (cytosol)
   Genes: EFFG_RS13445 or EFFG_RS08795
   MetaNetX MNXR63972

13. Hydrolysis of Glycyl-L-glutamate (GLYGLU1c), EC 3.4.11.23
   Glycyl-L-glutamate + H2O <-> L-glutamate + Glycine  (cytosol)
   Genes: EFFG_RS13445 or EFFG_RS08795
   MetaNetX MNXR63973

14. Hydrolysis of Glycylleucine (GLYLEUHYDROc), EC 3.4.11.2
   Glycylleucine + H2O <-> Glycine + L-leucine  (cytosol)
   Genes: EFFG_RS13445 or EFFG_RS08795
   MetaNetX MNXR100349

15. Hydrolysis of Glycylphenylalanine (GLYPHEHYc), EC 3.4.11.2
   Glycylphenylalanine + H2O <-> Glycine + L-phenylalanine  (cytosol)
   Genes: EFFG_RS13445 or EFFG_RS08795
   MetaNetX MNXR100357

16. Hydrolysis of Prolylglycine (GLYPROPRO1c), EC 3.4.13.18
   Glycylproline + H2O <-> Glycine + L-proline  (cytosol)
   Genes: EFFG_RS13445 or EFFG_RS08795
   MetaNetX MNXR100360

17. Hydrolysis of Glycyl-L-tyrosine (GLYTYR1c), EC 3.4.11.23
   Glycyl-L-tyrosine + H2O <-> Glycine + L-tyrosine  (cytosol)
   Genes: EFFG_RS13445 or EFFG_RS08795
   MetaNetX MNXR29607

18. Gly-Cys aminopeptidase (AMPTASEGC)
   Gly-Cys + H2O -> L-cysteine + Glycine  (cytosol)
   Genes: EFFG_RS13445 or EFFG_RS08795
   MetaNetX MNXR29604